Pathway: Teichoic acid biosynthesis - Borreliella garinii BgVir
KEGG pathway bgb00552
Organism: Borreliella garinii BgVir (Prokaryotes > Bacteria > Spirochaetota > Borreliella)
Projected from a reference pathway through KEGG orthologs, so not all of it need apply to this organism.
Class: Metabolism > Glycan biosynthesis and metabolism

Teichoic acids (TAs) are a class of cell surface glycopolymers found in the cell wall of Gram-positive bacteria. They are anionic polymers consisting of glycerol phosphate (GroP) or ribitol phosphate (RboP) repeat units linked by phosphodiester bonds. There are two types of teichoic acids: wall teichoic acid (WTA), which is attached to peptidoglycan by a disaccharide linkage unit, and lipoteichoic acid (LTA), which is attached to the plasma membrane by the Glc-DAG anchor. The repat units of both WTA and LTA may further be modified by glycosyl residues and/or D-alanine esters, generating structural variations.

Reactions:
* di-trans,poly-cis-Undecaprenyl diphosphate => di-trans,poly-cis-Undecaprenyl phosphate. di-trans,poly-cis-Undecaprenyl diphosphate + H2O <=> di-trans,poly-cis-Undecaprenyl phosphate + Orthophosphate (R05627, EC 3.6.1.27). Catalysed by undecaprenyl-diphosphatase: uppP (KK9_0263).
* UDP-D-glucose + 1,2-Diacyl-sn-glycerol => alpha-Glc-DAG. UDP-D-glucose + 1,2-Diacyl-sn-glycerol <=> UDP + alpha-Glc-DAG (R12902, EC 2.4.1.337). Catalysed by 1,2-diacylglycerol 3-alpha-glucosyltransferase: KK9_0471.
